Polyketide sugar unit biosynthesis - Hydrogenophaga sp. BPS33
KEGG pathway hyn00523
Organism: Hydrogenophaga sp. BPS33 (Prokaryotes > Bacteria > Betaproteobacteria > Hydrogenophaga)
Genes are placed on KEGG's reference pathway by orthology. The organism may not use every step.
Class: Metabolism > Metabolism of terpenoids and polyketides

## dTDP-L-Rha biosynthesis, Glc-1P => dTDP-L-Rha (module M00793, complete in this genome)
(1) D-Glucose 1-phosphate => dTDP-glucose. dTTP + D-Glucose 1-phosphate <=> Diphosphate + dTDP-glucose (R02328, EC 2.7.7.24). Catalysed by glucose-1-phosphate thymidylyltransferase: rfbA (F9K07_02195).
(2) dTDP-glucose => dTDP-4-oxo-6-deoxy-D-glucose. dTDP-glucose <=> dTDP-4-oxo-6-deoxy-D-glucose + H2O (R06513, EC 4.2.1.46). Catalysed by dTDP-glucose 4,6-dehydratase: rfbB (F9K07_02205).
(3) dTDP-4-oxo-6-deoxy-D-glucose <=> dTDP-4-dehydro-beta-L-rhamnose (R06514, EC 5.1.3.13). Catalysed by dTDP-4-dehydrorhamnose 3,5-epimerase: rfbC (F9K07_02190).
(4) dTDP-4-dehydro-beta-L-rhamnose => dTDP-L-rhamnose. dTDP-L-rhamnose + NADP+ <=> dTDP-4-dehydro-beta-L-rhamnose + NADPH + H+ (R02777, EC 1.1.1.133). Catalysed by dTDP-4-dehydrorhamnose reductase: rfbD (F9K07_02200).

## Compounds on the reference map, across all species
D-Glucose 1-phosphate; dTDP-4-dehydro-beta-L-rhamnose; dTDP-glucose; dTDP-6-deoxy-beta-L-talose; dTDP-L-rhamnose; dTDP-4-amino-4,6-dideoxy-D-glucose; dTDP-D-glucuronate; dTDP-3,4-dioxo-2,6-dideoxy-D-glucose; dTDP-D-fucose; dTDP-4-dimethylamino-4,6-dideoxy-5-C-methyl-D-allose; dTDP-4-oxo-5-C-methyl-L-rhamnose; dTDP-4-amino-4,6-dideoxy-5-C-methyl-D-allose; dTDP-4-oxo-6-deoxy-D-glucose; dTDP-3-oxo-6-deoxy-D-glucose; dTDP-3-oxo-4,6-dideoxy-D-glucose; dTDP-3-amino-3,4,6-trideoxy-D-glucose; dTDP-D-desosamine; dTDP-6-deoxy-D-allose; dTDP-3-methyl-4-oxo-2,6-dideoxy-L-allose; dTDP-L-mycarose; Maltol; dTDP-L-megosamine; dTDP-L-olivose; dTDP-L-oleandrose; dTDP-4-oxo-2,6-dideoxy-D-glucose; dTDP-3-amino-3,6-dideoxy-D-glucose; dTDP-4-oxo-6-deoxy-D-allose; dTDP-4-oxo-2,6-dideoxy-L-mannose; dTDP-4-oxo-2,6-dideoxy-D-allose; dTDP-D-mycaminose; dTDP-3-amino-2,3,6-trideoxy-4-keto-D-glucose; dTDP-5-dimethyl-L-lyxose; dTDP-3-oxo-2,6-dideoxy-D-glucose; dTDP-2,6-dideoxy-D-kanosamine; dTDP-D-angolosamine; dTDP-4-oxo-2,3,6-trideoxy-D-glucose; dTDP-4-amino-2,3,4,6-tetradeoxy-D-glucose; dTDP-D-forosamine; dTDP-3-methyl-4-oxo-2,6-dideoxy-D-glucose; dTDP-3-amino-3,6-dideoxy-alpha-D-galactopyranose; dTDP-3-dimethylamino-3,6-dideoxy-alpha-D-galactopyranose; dTDP-3-dehydro-6-deoxy-alpha-D-galactopyranose; dTDP-3-acetamido-3,6-dideoxy-alpha-D-galactopyranose; dTDP-alpha-D-fucofuranose; dTDP-3-O-methyl-4-oxo-2,6-dideoxy-L-mannose; dTDP-3-N,N-dimethylamino-2,3,6-trideoxy-4-keto-D-glucose; dTDP-3-N,N-dimethylamino-4-oxo-2,3,6-trideoxy-L-allose; dTDP-4-hydroxyamino-4,6-dideoxy-alpha-D-glucose; dTDP-4-deoxy-4-thio-alpha-D-digitoxose; dTDP-3-O-methyl-beta-L-rhamnose; dTDP-4-oxo-alpha-D-xylose; dTDP-4-oxo-2-deoxy-alpha-D-pentos-2-ene; dTDP-4-oxo-2-deoxy-beta-L-xylose; dTDP-4-amino-2,4-dideoxy-beta-L-xylose; dTDP-4-methylamino-2,4-dideoxy-beta-L-xylose; dTDP-4-ethylamino-3-O-methyl-2,4-dideoxy-L-threo-pentopyranose; dTDP-3-methyl-4-oxo-alpha-D-ribopyranose; dTDP-madurosamine

## Modules complete in this genome
dTDP-L-Rha biosynthesis, Glc-1P => dTDP-L-Rha (M00793)

## Related pathways
Novobiocin biosynthesis; Amino sugar and nucleotide sugar metabolism; Streptomycin biosynthesis
